Glycolysis / Gluconeogenesis in Arthrobacter aurescens (strain TC1)
Subsystem of Path2Models BMID000000140668, a genome-scale metabolic model of Arthrobacter aurescens (strain TC1). It holds 43 reactions and 124 genes.
The model assigns no subsystems; reactions are grouped by the KEGG pathway of their KEGG reaction, so a group may be only a fragment of its pathway. Arrows are two-way because the pipeline did not curate directions.

1. D-fructose-1,6-bisphosphate D-glyceraldehyde-3-phosphate-lyase (glycerone-phosphate-forming), EC 4.1.2.13
   D-fructofuranose 1,6-bisphosphate(4-) ⇌ D-glyceraldehyde 3-phosphate + glycerone phosphate  (intracellular)
   Genes: AAur_0555 or AAur_1469 or MetaCyc_GI59_555_MONOMER

2. D-glyceraldehyde-3-phosphate:NAD+ oxidoreductase (phosphorylating), EC 1.2.1.12, 1.2.1.13, 1.2.1.59
   H(+) + NADH(2-) + 3-phosphonato-D-glyceroyl phosphate(4-) ⇌ D-glyceraldehyde 3-phosphate + NAD(+) + phosphate  (intracellular)
   Genes: AAur_2088 or AAur_2411 or MetaCyc_GI59_2410_MONOMER

3. D-glyceraldehyde-3-phosphate aldose-ketose-isomerase, EC 5.3.1.1
   glycerone phosphate ⇌ D-glyceraldehyde 3-phosphate  (intracellular)
   Genes: AAur_1109 or AAur_2090 or MetaCyc_GI59_1108_MONOMER or MetaCyc_GI59_2090_MONOMER

4. D-glyceraldehyde-3-phosphate:NADP+ oxidoreductase (phosphorylating), EC 1.2.1.13, 1.2.1.59
   H(+) + 3-phosphonato-D-glyceroyl phosphate(4-) + NADPH ⇌ NADP(+) + D-glyceraldehyde 3-phosphate + phosphate  (intracellular)
   Genes: AAur_2088 or AAur_2411

5. D-glyceraldehyde-3-phosphate:ferredoxin oxidoreductase, EC 1.2.7.5, 1.2.7.6
   2 H(+) + 3-phospho-D-glycerate + 2 reduced ferredoxin ⇌ 2 oxidized ferredoxin + H2O + D-glyceraldehyde 3-phosphate  (intracellular)

6. pyruvate:ferredoxin 2-oxidoreductase (CoA-acetylating), EC 1.2.7.-, 1.2.7.1
   H(+) + CO(2) + reduced ferredoxin + acetyl-CoA(4-) ⇌ CoA + oxidized ferredoxin + pyruvate  (intracellular)
   Genes: AAur_0821 or AAur_1404 or AAur_1521 or AAur_1522 or AAur_1523 or AAur_1756 or AAur_1912 or AAur_2433 or AAur_2538 or AAur_2539 or AAur_3154 or AAur_3155 or AAur_3391 or AAur_3891 or AAur_3892 or AAur_3893

7. pyruvate:thiamin diphosphate acetaldehydetransferase (decarboxylating), EC 1.2.4.1, 2.2.1.6, 4.1.1.1
   H(+) + H(+) + pyruvate + Thiamine diphosphate ⇌ CO(2) + 2-Hydroxyethyl-ThPP  (intracellular)
   Genes: AAur_1521 or AAur_1522 or AAur_1912 or AAur_2433 or AAur_2538 or AAur_2539 or AAur_3155 or AAur_3391 or AAur_3892 or AAur_3893 or AAur_0745 or AAur_1059 or AAur_2508 or AAur_2509 or AAur_0821 or AAur_1404 or AAur_1523 or AAur_1756 or AAur_3154 or AAur_3891 or MetaCyc_GI59_1522_MONOMER or MetaCyc_GI59_2010_MONOMER or MetaCyc_GI59_2432_MONOMER or MetaCyc_GI59_3154_MONOMER or MetaCyc_GI59_1521_MONOMER or MetaCyc_GI59_1912_MONOMER or MetaCyc_GI59_2538_MONOMER or MetaCyc_GI59_3390_MONOMER or MetaCyc_GI59_3891_MONOMER

8. R03270, EC 1.2.4.1
   H(+) + [Dihydrolipoyllysine-residue acetyltransferase] S-acetyldihydrolipoyllysine + Thiamine diphosphate ⇌ 2-Hydroxyethyl-ThPP + Enzyme N6-(lipoyl)lysine  (intracellular)
   Genes: AAur_1521 or AAur_1522 or AAur_1912 or AAur_2433 or AAur_2538 or AAur_2539 or AAur_3155 or AAur_3391 or AAur_3892 or AAur_3893 or AAur_0821 or AAur_1404 or AAur_1523 or AAur_1756 or AAur_3154 or AAur_3891

9. enzyme N6-(dihydrolipoyl)lysine:NAD+ oxidoreductase, EC 1.8.1.4
   H(+) + NADH(2-) + Enzyme N6-(lipoyl)lysine ⇌ dihydrolipoylprotein + NAD(+)  (intracellular)
   Genes: AAur_0821 or AAur_1404 or AAur_1756 or AAur_1755 or AAur_2635 or AAur_1521 or AAur_1522 or AAur_1523 or AAur_1912 or AAur_2433 or AAur_2538 or AAur_2539 or AAur_3154 or AAur_3155 or AAur_3391 or AAur_3891 or AAur_3892 or AAur_3893

10. acetyl-CoA:enzyme N6-(dihydrolipoyl)lysine S-acetyltransferase, EC 2.3.1.12
   dihydrolipoylprotein + acetyl-CoA(4-) ⇌ CoA + [Dihydrolipoyllysine-residue acetyltransferase] S-acetyldihydrolipoyllysine  (intracellular)
   Genes: AAur_1523 or AAur_3154 or AAur_3891 or AAur_0821 or AAur_1404 or AAur_1521 or AAur_1522 or AAur_1756 or AAur_1912 or AAur_2433 or AAur_2538 or AAur_2539 or AAur_3155 or AAur_3391 or AAur_3892 or AAur_3893

11. Acetaldehyde:NAD+ oxidoreductase, EC 1.17.1.4, 1.2.1.18, 1.2.1.19, 1.2.1.21, 1.2.1.22, 1.2.1.24, 1.2.1.28, 1.2.1.3, 1.2.1.31, 1.2.1.32, 1.2.1.36, 1.2.1.39, 1.2.1.41, 1.2.1.46, 1.2.1.47, 1.2.1.48, 1.2.1.5, 1.2.1.69, 1.2.1.8, 1.5.1.12
   H2O + acetaldehyde + NAD(+) ⇌ 2 H(+) + NADH(2-) + acetate  (intracellular)
   Genes: AAur_0581 or AAur_0746 or AAur_1075 or AAur_1380 or AAur_1925 or AAur_3064 or AAur_3070 or AAur_4011 or AAur_pTC20196 or AAur_pTC20215 or MetaCyc_GI59_4607_MONOMER or MetaCyc_GI59_4724_MONOMER or MetaCyc_GI59_4271_MONOMER or MetaCyc_GI59_650_MONOMER or MetaCyc_GI59_1075_MONOMER or MetaCyc_GI59_1380_MONOMER or MetaCyc_GI59_1925_MONOMER or MetaCyc_GI59_3063_MONOMER or MetaCyc_GI59_3245_MONOMER

12. Acetate:CoA ligase (AMP-forming), EC 6.2.1.1
   diphosphate(3-) + AMP + acetyl-CoA(4-) ⇌ CoA + acetate + ATP  (intracellular)
   Genes: AAur_0509 or AAur_1375 or AAur_3353 or AAur_pTC20189 or MetaCyc_GI59_509_MONOMER or MetaCyc_GI59_4694_MONOMER or MetaCyc_GI59_1375_MONOMER or MetaCyc_GI59_3352_MONOMER

13. Acetaldehyde:NADP+ oxidoreductase, EC 1.2.1.3, 1.2.1.4, 1.2.1.5
   H2O + NADP(+) + acetaldehyde ⇌ 2 H(+) + acetate + NADPH  (intracellular)
   Genes: AAur_0581 or AAur_0746 or AAur_1075 or AAur_1380 or AAur_1925 or AAur_3064 or AAur_3070 or AAur_4011 or AAur_pTC20196 or AAur_pTC20215

14. Acetate:CoA ligase (ADP-forming), EC 6.2.1.13
   CoA + acetate + ATP ⇌ acetyl-CoA(4-) + ADP + phosphate  (intracellular)
   Genes: AAur_0509 or AAur_1375 or AAur_3353 or AAur_pTC20189 or MetaCyc_GI59_509_MONOMER

15. ethanol:NAD+ oxidoreductase, EC 1.1.1.1, 1.1.1.6, 1.1.1.71, 1.1.1.78
   H(+) + NADH(2-) + acetaldehyde ⇌ ethanol + NAD(+)  (intracellular)
   Genes: AAur_0342 or AAur_1148 or AAur_1866 or AAur_3063 or AAur_3716 or AAur_pTC10058 or AAur_pTC20218 or MetaCyc_GI59_342_MONOMER or MetaCyc_GI59_3062_MONOMER or MetaCyc_GI59_3715_MONOMER

16. Ethanol:NADP+ oxidoreductase, EC 1.1.1.1, 1.1.1.184, 1.1.1.191, 1.1.1.2, 1.1.1.21, 1.1.1.215, 1.1.1.263, 1.1.1.265, 1.1.1.283, 1.1.1.71, 1.1.1.72, 1.1.1.79, 1.1.1.91
   H(+) + NADPH + acetaldehyde ⇌ ethanol + NADP(+)  (intracellular)
   Genes: AAur_0342 or AAur_1148 or AAur_1866 or AAur_3063 or AAur_3716 or AAur_pTC10058 or AAur_pTC20218 or MetaCyc_GI59_2040_MONOMER

17. ethanol:cytochrome c oxidoreductase, EC 1.1.2.8
   2 H(+) + 2 ferrocytochrome c + acetaldehyde ⇌ 2 ferricytochrome c + ethanol  (intracellular)
   Genes: AAur_0342 or AAur_1148 or AAur_1866 or AAur_3063 or AAur_3716 or AAur_pTC10058 or AAur_pTC20218

18. ethanol:cytochrome c oxidoreductase, EC 1.1.2.7
   2 H(+) + 2 a reduced cytochrome cL + acetaldehyde ⇌ ethanol + 2 Cytochrome cL  (intracellular)
   Genes: AAur_0342 or AAur_1148 or AAur_1866 or AAur_3063 or AAur_3716 or AAur_pTC10058 or AAur_pTC20218

19. (S)-Lactate:NAD+ oxidoreductase, EC 1.1.1.27
   H(+) + NADH(2-) + pyruvate ⇌ (S)-lactate + NAD(+)  (intracellular)
   Genes: AAur_3324

20. GTP:oxaloacetate carboxy-lyase (adding GTP;phosphoenolpyruvate-forming), EC 4.1.1.32
   H(+) + oxaloacetate + GTP ⇌ CO(2) + GDP(2-) + phosphoenolpyruvate  (intracellular)
   Genes: AAur_0832 or AAur_0764 or MetaCyc_GI59_832_MONOMER

21. ITP:oxaloacetate carboxy-lyase (adding ITP; phosphoenolpyruvate-forming), EC 4.1.1.32, 4.1.1.49
   H(+) + CO(2) + phosphoenolpyruvate + IDP ⇌ ITP(3-) + oxaloacetate  (intracellular)
   Genes: AAur_0832 or AAur_0764

22. ATP:oxaloacetate carboxy-lyase (transphosphorylating;phosphoenolpyruvate-forming), EC 4.1.1.49
   CO(2) + ADP + phosphoenolpyruvate ⇌ ATP + oxaloacetate  (intracellular)
   Genes: AAur_0764 or AAur_0832

23. ATP:pyruvate 2-O-phosphotransferase, EC 2.7.1.40
   pyruvate + ATP ⇌ H(+) + ADP + phosphoenolpyruvate  (intracellular)
   Genes: AAur_1844 or AAur_2371 or AAur_0411 or AAur_1894 or AAur_4105 or MetaCyc_GI59_1844_MONOMER

24. 2-phospho-D-glycerate hydro-lyase (phosphoenolpyruvate-forming), EC 4.2.1.11
   H2O + phosphoenolpyruvate ⇌ 2-phospho-D-glycerate  (intracellular)
   Genes: AAur_1263 or MetaCyc_GI59_1263_MONOMER

25. 2-Phospho-D-glycerate 2,3-phosphomutase, EC 5.4.2.1, 5.4.2.4
   3-phospho-D-glycerate ⇌ 2-phospho-D-glycerate  (intracellular)
   Genes: AAur_0892 or AAur_3898 or AAur_3956 or AAur_4193 or MetaCyc_GI59_952_MONOMER or MetaCyc_GI59_1946_MONOMER or MetaCyc_GI59_3289_MONOMER or MetaCyc_GI59_3897_MONOMER or MetaCyc_GI59_3955_MONOMER or MetaCyc_GI59_4192_MONOMER or MetaCyc_GI59_892_MONOMER

26. ATP:D-fructose-6-phosphate 1-phosphotransferase, EC 2.7.1.11
   H(+) + D-fructofuranose 1,6-bisphosphate(4-) + ADP ⇌ ATP + beta-D-fructofuranose 6-phosphate(2-)  (intracellular)
   Genes: AAur_2976 or AAur_1302 or MetaCyc_GI59_2975_MONOMER

27. D-Fructose-1,6-bisphosphate 1-phosphohydrolase, EC 3.1.3.11
   H2O + D-fructofuranose 1,6-bisphosphate(4-) ⇌ beta-D-fructofuranose 6-phosphate(2-) + phosphate  (intracellular)
   Genes: AAur_1302 or AAur_2976 or MetaCyc_GI59_1302_MONOMER

28. alpha-D-Glucose 6-phosphate ketol-isomerase, EC 5.3.1.9
   beta-D-fructofuranose 6-phosphate(2-) ⇌ alpha-D-glucose 6-phosphate(2-)  (intracellular)
   Genes: AAur_2095 or MetaCyc_GI59_2095_MONOMER

29. alpha-D-Glucose 1-phosphate 1,6-phosphomutase, EC 5.4.2.10, 5.4.2.2, 5.4.2.5, 5.4.2.6, 5.4.2.8
   alpha-D-glucose 6-phosphate(2-) ⇌ alpha-D-glucose 1-phosphate(2-)  (intracellular)
   Genes: AAur_0094 or MetaCyc_GI59_94_MONOMER

30. alpha-D-Glucose 6-phosphate ketol-isomerase, EC 5.1.3.15, 5.3.1.9
   alpha-D-glucose 6-phosphate(2-) ⇌ beta-D-glucose 6-phosphate(2-)  (intracellular)
   Genes: AAur_2095

31. D-glucose-6-phosphate aldose-ketose-isomerase, EC 5.3.1.9
   beta-D-fructofuranose 6-phosphate(2-) ⇌ beta-D-glucose 6-phosphate(2-)  (intracellular)
   Genes: AAur_2095 or MetaCyc_GI59_2095_MONOMER

32. ATP:beta-D-glucose 6-phosphotransferase, EC 2.7.1.1, 2.7.1.2
   H(+) + beta-D-glucose 6-phosphate(2-) + ADP ⇌ beta-D-glucose + ATP  (intracellular)
   Genes: AAur_0824 or AAur_1467 or AAur_1688 or AAur_1727 or MetaCyc_GI59_824_MONOMER or MetaCyc_GI59_1467_MONOMER or MetaCyc_GI59_1688_MONOMER

33. D-glucose 1-epimerase, EC 5.1.3.3
   beta-D-glucose ⇌ alpha-D-glucose  (intracellular)
   Genes: AAur_0353 or AAur_1281 or AAur_3712

34. ATP:alpha-D-glucose 6-phosphotransferase, EC 2.7.1.1, 2.7.1.2
   H(+) + alpha-D-glucose 6-phosphate(2-) + ADP ⇌ ATP + alpha-D-glucose  (intracellular)
   Genes: AAur_0824 or AAur_1467 or AAur_1688 or AAur_1727

35. Polyphosphate:D-glucose 6-phosphotransferase, EC 2.7.1.63
   an oligophosphate + alpha-D-glucose ⇌ an oligophosphate + alpha-D-glucose 6-phosphate(2-)  (intracellular)
   Genes: AAur_1727 or AAur_0824 or AAur_1467 or AAur_1688

36. Polyphosphate:D-glucose 6-phosphotransferase, EC 2.7.1.63
   beta-D-glucose + an oligophosphate ⇌ an oligophosphate + beta-D-glucose 6-phosphate(2-)  (intracellular)
   Genes: AAur_1727 or AAur_0824 or AAur_1467 or AAur_1688

37. Arbutin 6-phosphate glucohydrolase, EC 3.2.1.86
   H2O + arbutin 6-phosphate ⇌ hydroquinone + beta-D-glucose 6-phosphate(2-)  (intracellular)
   Genes: AAur_2890 or MetaCyc_GI59_2888_MONOMER

38. Salicin 6-phosphate glucohydrolase, EC 3.2.1.86
   H2O + salicin-6-phosphate ⇌ salicyl alcohol + beta-D-glucose 6-phosphate(2-)  (intracellular)
   Genes: AAur_2890 or MetaCyc_GI59_2888_MONOMER

39. ADP:D-glucose 6-phosphotransferase, EC 2.7.1.147
   H(+) + AMP + beta-D-glucose 6-phosphate(2-) ⇌ beta-D-glucose + ADP  (intracellular)
   Genes: AAur_0824 or AAur_1467 or AAur_1688 or AAur_1727

40. alpha-D-Glucose 6-phosphate phosphohydrolase, EC 3.1.3.9
   H2O + alpha-D-glucose 6-phosphate(2-) ⇌ phosphate + alpha-D-glucose  (intracellular)
   Genes: AAur_0824 or AAur_1467 or AAur_1688 or AAur_1727

41. ADP:D-glucose 6-phosphotransferase, EC 2.7.1.147
   H(+) + AMP + alpha-D-glucose 6-phosphate(2-) ⇌ ADP + alpha-D-glucose  (intracellular)
   Genes: AAur_0824 or AAur_1467 or AAur_1688 or AAur_1727

42. ADP:D-fructose-6-phosphate 1-phosphotransferase, EC 2.7.1.146
   H(+) + AMP + D-fructofuranose 1,6-bisphosphate(4-) ⇌ ADP + beta-D-fructofuranose 6-phosphate(2-)  (intracellular)
   Genes: AAur_1302 or AAur_2976

43. ATP:3-phospho-D-glycerate 1-phosphotransferase, EC 2.7.2.3
   3-phosphonato-D-glyceroyl phosphate(4-) + ADP ⇌ 3-phospho-D-glycerate + ATP  (intracellular)
   Genes: AAur_2089 or MetaCyc_GI59_2089_MONOMER

Genes: AAur_0555, AAur_1469, MetaCyc_GI59_555_MONOMER, AAur_0581, AAur_0746, AAur_1075, AAur_1380, AAur_1925, AAur_3064, AAur_3070, AAur_4011, AAur_pTC20196, AAur_pTC20215, MetaCyc_GI59_4607_MONOMER, MetaCyc_GI59_4724_MONOMER, MetaCyc_GI59_4271_MONOMER, MetaCyc_GI59_650_MONOMER, MetaCyc_GI59_1075_MONOMER, MetaCyc_GI59_1380_MONOMER, MetaCyc_GI59_1925_MONOMER, MetaCyc_GI59_3063_MONOMER, MetaCyc_GI59_3245_MONOMER, AAur_0342, AAur_1148, AAur_1866, AAur_3063, AAur_3716, AAur_pTC10058, AAur_pTC20218, MetaCyc_GI59_342_MONOMER, MetaCyc_GI59_3062_MONOMER, MetaCyc_GI59_3715_MONOMER, AAur_1521, AAur_1522, AAur_1912, AAur_2433, AAur_2538, AAur_2539, AAur_3155, AAur_3391, AAur_3892, AAur_3893, AAur_0745, AAur_1059, AAur_2508, AAur_2509, AAur_0821, AAur_1404, AAur_1523, AAur_1756, AAur_3154, AAur_3891, MetaCyc_GI59_1522_MONOMER, MetaCyc_GI59_2010_MONOMER, MetaCyc_GI59_2432_MONOMER, MetaCyc_GI59_3154_MONOMER, MetaCyc_GI59_1521_MONOMER, MetaCyc_GI59_1912_MONOMER, MetaCyc_GI59_2538_MONOMER, MetaCyc_GI59_3390_MONOMER, MetaCyc_GI59_3891_MONOMER, AAur_1844, AAur_2371, AAur_0411, AAur_1894, AAur_4105, MetaCyc_GI59_1844_MONOMER, AAur_1263, MetaCyc_GI59_1263_MONOMER, AAur_0892, AAur_3898, AAur_3956, AAur_4193, MetaCyc_GI59_952_MONOMER, MetaCyc_GI59_1946_MONOMER, MetaCyc_GI59_3289_MONOMER, MetaCyc_GI59_3897_MONOMER, MetaCyc_GI59_3955_MONOMER, MetaCyc_GI59_4192_MONOMER, MetaCyc_GI59_892_MONOMER, AAur_2088, AAur_2411, MetaCyc_GI59_2410_MONOMER, AAur_1109, AAur_2090, MetaCyc_GI59_1108_MONOMER, MetaCyc_GI59_2090_MONOMER, AAur_2976, AAur_1302, MetaCyc_GI59_2975_MONOMER, MetaCyc_GI59_1302_MONOMER, AAur_2095, MetaCyc_GI59_2095_MONOMER, AAur_0094, MetaCyc_GI59_94_MONOMER, AAur_0824, AAur_1467, AAur_1688, AAur_1727, MetaCyc_GI59_824_MONOMER, MetaCyc_GI59_1467_MONOMER, MetaCyc_GI59_1688_MONOMER, AAur_0353, AAur_1281, AAur_3712, AAur_1755, AAur_2635, AAur_2089, MetaCyc_GI59_2089_MONOMER, AAur_2890, MetaCyc_GI59_2888_MONOMER, AAur_0832, AAur_0764, MetaCyc_GI59_832_MONOMER, AAur_0509, AAur_1375, AAur_3353, AAur_pTC20189, MetaCyc_GI59_509_MONOMER, MetaCyc_GI59_4694_MONOMER, MetaCyc_GI59_1375_MONOMER, MetaCyc_GI59_3352_MONOMER, AAur_3324, MetaCyc_GI59_2040_MONOMER